AGORA2 Escherichia coli O111 H8 str CVM9574: Transport, periplasmatic (part 5 of 5)
Organism: Escherichia coli O111 H8 str CVM9574
1131 reactions.

916. SKF 104557 Carbamyl Glucuronide diffusion extracellular to periplasm
   SKF 104557 Carbamyl Glucuronide [extracellular space] <=> SKF 104557 Carbamyl Glucuronide [periplasm]

917. Glucuronate transport in via proton symport SKF 104557 Carbamyl Glucuronide, periplasmatic
   H+ [periplasm] + SKF 104557 Carbamyl Glucuronide [periplasm] => H+ [cytosol] + SKF 104557 Carbamyl Glucuronide [cytosol]

918. beta-glucuronidase reaction product export SKF 104557  (N-Despropyl Ropinirole), periplasmatic
   SKF 104557 (N-Despropyl Ropinirole) [cytosol] => SKF 104557 (N-Despropyl Ropinirole) [periplasm]

919. SKF 104557  (N-Despropyl Ropinirole) diffusion extracellular to periplasm
   SKF 104557 (N-Despropyl Ropinirole) [extracellular space] <=> SKF 104557 (N-Despropyl Ropinirole) [periplasm]

920. SKF 96990 Glucuronide diffusion extracellular to periplasm
   SKF 96990 Glucuronide [extracellular space] <=> SKF 96990 Glucuronide [periplasm]

921. Glucuronate transport in via proton symport SKF 96990 Glucuronide, periplasmatic
   H+ [periplasm] + SKF 96990 Glucuronide [periplasm] => H+ [cytosol] + SKF 96990 Glucuronide [cytosol]

922. beta-glucuronidase reaction product export SKF 96990, periplasmatic
   SKF 96990 [cytosol] => SKF 96990 [periplasm]

923. SKF 96990 diffusion extracellular to periplasm
   SKF 96990 [extracellular space] <=> SKF 96990 [periplasm]

924. SKF 89124 Glucuronide diffusion extracellular to periplasm
   SKF 89124 Glucuronide [extracellular space] <=> SKF 89124 Glucuronide [periplasm]

925. Glucuronate transport in via proton symport SKF 89124 Glucuronide, periplasmatic
   H+ [periplasm] + SKF 89124 Glucuronide [periplasm] => H+ [cytosol] + SKF 89124 Glucuronide [cytosol]

926. beta-glucuronidase reaction product export Hydroxy Ropinirole, periplasmatic
   Hydroxy Ropinirole [cytosol] => Hydroxy Ropinirole [periplasm]

927. Hydroxy Ropinirole diffusion extracellular to periplasm
   Hydroxy Ropinirole [extracellular space] <=> Hydroxy Ropinirole [periplasm]

928. rosuvastatin-glucuronide diffusion extracellular to periplasm
   rosuvastatin-glucuronide [extracellular space] <=> rosuvastatin-glucuronide [periplasm]

929. Glucuronate transport in via proton symport rosuvastatin-glucuronide, periplasmatic
   H+ [periplasm] + rosuvastatin-glucuronide [periplasm] => H+ [cytosol] + rosuvastatin-glucuronide [cytosol]

930. beta-glucuronidase reaction product export rosuvastatin, periplasmatic
   rosuvastatin [cytosol] => rosuvastatin [periplasm]

931. rosuvastatin diffusion extracellular to periplasm
   rosuvastatin [extracellular space] <=> rosuvastatin [periplasm]

932. R-6-Hydroxywarfarin Glucuronate diffusion extracellular to periplasm
   R-6-Hydroxywarfarin Glucuronate [extracellular space] <=> R-6-Hydroxywarfarin Glucuronate [periplasm]

933. Glucuronate transport in via proton symport R-6-Hydroxywarfarin Glucuronate, periplasmatic
   R-6-Hydroxywarfarin Glucuronate [periplasm] + H+ [periplasm] => R-6-Hydroxywarfarin Glucuronate [cytosol] + H+ [cytosol]

934. beta-glucuronidase reaction product export R-6-Hydroxywarfarin, periplasmatic
   R-6-Hydroxywarfarin [cytosol] => R-6-Hydroxywarfarin [periplasm]

935. R-6-Hydroxywarfarin diffusion extracellular to periplasm
   R-6-Hydroxywarfarin [extracellular space] <=> R-6-Hydroxywarfarin [periplasm]

936. R-7-Hydroxy Warfarin Glucuronate diffusion extracellular to periplasm
   R-7-Hydroxy Warfarin Glucuronate [extracellular space] <=> R-7-Hydroxy Warfarin Glucuronate [periplasm]

937. Glucuronate transport in via proton symport R-7-Hydroxy Warfarin Glucuronate, periplasmatic
   R-7-Hydroxy Warfarin Glucuronate [periplasm] + H+ [periplasm] => R-7-Hydroxy Warfarin Glucuronate [cytosol] + H+ [cytosol]

938. beta-glucuronidase reaction product export R-7-Hydroxywarfarin, periplasmatic
   R-7-Hydroxywarfarin [cytosol] => R-7-Hydroxywarfarin [periplasm]

939. R-7-Hydroxywarfarin diffusion extracellular to periplasm
   R-7-Hydroxywarfarin [extracellular space] <=> R-7-Hydroxywarfarin [periplasm]

940. R-8-Hydroxywarfarin Glucuronate diffusion extracellular to periplasm
   R-8-Hydroxywarfarin Glucuronate [extracellular space] <=> R-8-Hydroxywarfarin Glucuronate [periplasm]

941. Glucuronate transport in via proton symport R-8-Hydroxywarfarin Glucuronate, periplasmatic
   R-8-Hydroxywarfarin Glucuronate [periplasm] + H+ [periplasm] => R-8-Hydroxywarfarin Glucuronate [cytosol] + H+ [cytosol]

942. beta-glucuronidase reaction product export R-8-Hydroxywarfarin, periplasmatic
   R-8-Hydroxywarfarin [cytosol] => R-8-Hydroxywarfarin [periplasm]

943. R-8-Hydroxywarfarin diffusion extracellular to periplasm
   R-8-Hydroxywarfarin [extracellular space] <=> R-8-Hydroxywarfarin [periplasm]

944. Salicin diffusion extracellular to periplasm
   Salicin [extracellular space] <=> Salicin [periplasm]

945. salicin transport via PEP:Pyr PTS, periplasmatic
   Phosphoenolpyruvate [cytosol] + Salicin [periplasm] => Pyruvate [cytosol] + Salicin 6-phosphate [cytosol]

946. D-glucitol diffusion extracellular to periplasm
   D-glucitol [extracellular space] <=> D-glucitol [periplasm]

947. D sorbitol transport via PEPPyr PTS, periplasmatic
   Phosphoenolpyruvate [cytosol] + D-glucitol [periplasm] => Pyruvate [cytosol] + D-Sorbitol 6-phosphate [cytosol]

948. beta-glucuronidase reaction product export Sb-611855 (Intermediate Of M3), periplasmatic
   Sb-611855 (Intermediate Of M3) [cytosol] => Sb-611855 (Intermediate Of M3) [periplasm]

949. Sb-611855 (Intermediate Of M3) diffusion extracellular to periplasm
   Sb-611855 (Intermediate Of M3) [extracellular space] <=> Sb-611855 (Intermediate Of M3) [periplasm]

950. beta-glucuronidase reaction product export Sb_Y (Intermediate Of M4), periplasmatic
   Sb_Y (Intermediate Of M4) [cytosol] => Sb_Y (Intermediate Of M4) [periplasm]

951. Sb_Y (Intermediate Of M4) diffusion extracellular to periplasm
   Sb_Y (Intermediate Of M4) [extracellular space] <=> Sb_Y (Intermediate Of M4) [periplasm]

952. SCH 488128 diffusion extracellular to periplasm
   SCH 488128 [extracellular space] <=> SCH 488128 [periplasm]

953. Glucuronate transport in via proton symport SCH 488128, periplasmatic
   H+ [periplasm] + SCH 488128 [periplasm] => H+ [cytosol] + SCH 488128 [cytosol]

954. SCH 57871 Glucuronide diffusion extracellular to periplasm
   SCH 57871 Glucuronide [extracellular space] <=> SCH 57871 Glucuronide [periplasm]

955. Glucuronate transport in via proton symport SCH 57871 Glucuronide, periplasmatic
   H+ [periplasm] + SCH 57871 Glucuronide [periplasm] => H+ [cytosol] + SCH 57871 Glucuronide [cytosol]

956. beta-glucuronidase reaction product export SCH 57871, periplasmatic
   SCH 57871 [cytosol] => SCH 57871 [periplasm]

957. SCH 57871 diffusion extracellular to periplasm
   SCH 57871 [extracellular space] <=> SCH 57871 [periplasm]

958. selenite diffusion extracellular to periplasm
   selenite [extracellular space] <=> selenite [periplasm]

959. selenate diffusion extracellular to periplasm
   selenate [extracellular space] <=> selenate [periplasm]

960. D-serine diffusion extracellular to periplasm
   D-serine [extracellular space] <=> D-serine [periplasm]

961. d_Serine transport via proton symport, periplasmatic
   H+ [periplasm] + D-serine [periplasm] <=> H+ [cytosol] + D-serine [cytosol]

962. L-serine diffusion extracellular to periplasm
   L-serine [extracellular space] <=> L-serine [periplasm]

963. Major Facilitator (Mfs) Tcdb:2.A.18.8.1, periplasmatic
   H+ [periplasm] + L-serine [periplasm] => H+ [cytosol] + L-serine [cytosol]

964. Major Facilitator (Mfs) Tcdb:2.A.1.44.1, periplasmatic
   L-serine [periplasm] <=> L-serine [cytosol]

965. Nw 1689 Acyl Glucuronide diffusion extracellular to periplasm
   Nw 1689 Acyl Glucuronide [extracellular space] <=> Nw 1689 Acyl Glucuronide [periplasm]

966. Glucuronate transport in via proton symport Nw 1689 Acyl Glucuronide, periplasmatic
   H+ [periplasm] + Nw 1689 Acyl Glucuronide [periplasm] => H+ [cytosol] + Nw 1689 Acyl Glucuronide [cytosol]

967. beta-glucuronidase reaction product export Nw 1689 (N-Dealkylated Safinamide), periplasmatic
   Nw 1689 (N-Dealkylated Safinamide) [cytosol] => Nw 1689 (N-Dealkylated Safinamide) [periplasm]

968. Nw 1689 (N-Dealkylated Safinamide) diffusion extracellular to periplasm
   Nw 1689 (N-Dealkylated Safinamide) [extracellular space] <=> Nw 1689 (N-Dealkylated Safinamide) [periplasm]

969. Sulfathiazole Glucuronide diffusion extracellular to periplasm
   Sulfathiazole Glucuronide [extracellular space] <=> Sulfathiazole Glucuronide [periplasm]

970. Glucuronate transport in via proton symport Sulfathiazole Glucuronide, periplasmatic
   H+ [periplasm] + Sulfathiazole Glucuronide [periplasm] => H+ [cytosol] + Sulfathiazole Glucuronide [cytosol]

971. beta-glucuronidase reaction product export Sulfathiazole, periplasmatic
   Sulfathiazole [cytosol] => Sulfathiazole [periplasm]

972. Sulfathiazole diffusion extracellular to periplasm
   Sulfathiazole [extracellular space] <=> Sulfathiazole [periplasm]

973. Siroheme diffusion extracellular to periplasm
   Siroheme [extracellular space] <=> Siroheme [periplasm]

974. Siroheme transport via ABC system, periplasmatic
   ATP [cytosol] + H2O [cytosol] + Siroheme [periplasm] => ADP [cytosol] + H+ [cytosol] + phosphate [cytosol] + Siroheme [cytosol]

975. simvastatin-acyl-glucuronide diffusion extracellular to periplasm
   simvastatin-acyl-glucuronide [extracellular space] <=> simvastatin-acyl-glucuronide [periplasm]

976. Glucuronate transport in via proton symport simvastatin-acyl-glucuronide, periplasmatic
   H+ [periplasm] + simvastatin-acyl-glucuronide [periplasm] => H+ [cytosol] + simvastatin-acyl-glucuronide [cytosol]

977. 2-Sulfamoylacetylphenol Glucuronide diffusion extracellular to periplasm
   2-Sulfamoylacetylphenol Glucuronide [extracellular space] <=> 2-Sulfamoylacetylphenol Glucuronide [periplasm]

978. Glucuronate transport in via proton symport 2-Sulfamoylacetylphenol Glucuronide, periplasmatic
   H+ [periplasm] + 2-Sulfamoylacetylphenol Glucuronide [periplasm] => H+ [cytosol] + 2-Sulfamoylacetylphenol Glucuronide [cytosol]

979. beta-glucuronidase reaction product export 2-Sulfamoylacetylphenol, periplasmatic
   2-Sulfamoylacetylphenol [cytosol] => 2-Sulfamoylacetylphenol [periplasm]

980. 2-Sulfamoylacetylphenol diffusion extracellular to periplasm
   2-Sulfamoylacetylphenol [extracellular space] <=> 2-Sulfamoylacetylphenol [periplasm]

981. beta-glucuronidase reaction product export simvastatin dihydroxy acid form, periplasmatic
   simvastatin dihydroxy acid form [cytosol] => simvastatin dihydroxy acid form [periplasm]

982. simvastatin dihydroxy acid form diffusion extracellular to periplasm
   simvastatin dihydroxy acid form [extracellular space] <=> simvastatin dihydroxy acid form [periplasm]

983. SN38 glucuronide diffusion extracellular to periplasm
   SN38 glucuronide [extracellular space] <=> SN38 glucuronide [periplasm]

984. Glucuronate transport in via proton symport SN38 glucuronide, periplasmatic
   H+ [periplasm] + SN38 glucuronide [periplasm] => H+ [cytosol] + SN38 glucuronide [cytosol]

985. beta-glucuronidase reaction product export SN-38 (active metabolite of irinotecan), periplasmatic
   SN-38 [cytosol] => SN-38 [periplasm]

986. SN-38 diffusion extracellular to periplasm
   SN-38 [extracellular space] <=> SN-38 [periplasm]

987. sulfate diffusion extracellular to periplasm
   sulfate [extracellular space] <=> sulfate [periplasm]

988. sulfate transport in via proton symport, periplasmatic
   H+ [periplasm] + sulfate [periplasm] <=> H+ [cytosol] + sulfate [cytosol]

989. sulfate transport via ABC system, periplasmatic, EC 3.6.3.25
   ATP [cytosol] + H2O [cytosol] + sulfate [periplasm] => ADP [cytosol] + H+ [cytosol] + phosphate [cytosol] + sulfate [cytosol]

990. Spermidine diffusion extracellular to periplasm
   Spermidine [extracellular space] <=> Spermidine [periplasm]

991. spermidine transport via ABC system, periplasmatic, EC 3.6.3.31
   ATP [cytosol] + H2O [cytosol] + Spermidine [periplasm] => ADP [cytosol] + H+ [cytosol] + phosphate [cytosol] + Spermidine [cytosol]

992. Sulfinpyrazone Glucuronide diffusion extracellular to periplasm
   Sulfinpyrazone Glucuronide [extracellular space] <=> Sulfinpyrazone Glucuronide [periplasm]

993. Glucuronate transport in via proton symport Sulfinpyrazone Glucuronide, periplasmatic
   H+ [periplasm] + Sulfinpyrazone Glucuronide [periplasm] => H+ [cytosol] + Sulfinpyrazone Glucuronide [cytosol]

994. Sulfinpyrazone Sulfone Glucuronide diffusion extracellular to periplasm
   Sulfinpyrazone Sulfone Glucuronide [extracellular space] <=> Sulfinpyrazone Sulfone Glucuronide [periplasm]

995. Glucuronate transport in via proton symport Sulfinpyrazone Sulfone Glucuronide, periplasmatic
   H+ [periplasm] + Sulfinpyrazone Sulfone Glucuronide [periplasm] => H+ [cytosol] + Sulfinpyrazone Sulfone Glucuronide [cytosol]

996. beta-glucuronidase reaction product export Sulfinpyrazone Sulfone, periplasmatic
   Sulfinpyrazone Sulfone [cytosol] => Sulfinpyrazone Sulfone [periplasm]

997. Sulfinpyrazone Sulfone diffusion extracellular to periplasm
   Sulfinpyrazone Sulfone [extracellular space] <=> Sulfinpyrazone Sulfone [periplasm]

998. beta-glucuronidase reaction product export Sulfinpyrazone, periplasmatic
   Sulfinpyrazone [cytosol] => Sulfinpyrazone [periplasm]

999. Sulfinpyrazone diffusion extracellular to periplasm
   Sulfinpyrazone [extracellular space] <=> Sulfinpyrazone [periplasm]

1000. Sitagliptin M3 (Ether Glucuronide Conjugate Of A Hydroxylated Derivative) diffusion extracellular to periplasm
   Sitagliptin M3 (Ether Glucuronide Conjugate Of A Hydroxylated Derivative) [extracellular space] <=> Sitagliptin M3 (Ether Glucuronide Conjugate Of A Hydroxylated Derivative) [periplasm]

1001. Glucuronate transport in via proton symport Sitagliptin M3 (Ether Glucuronide Conjugate Of A Hydroxylated Derivative), periplasm... <Preview truncated at 128 characters>
   H+ [periplasm] + Sitagliptin M3 (Ether Glucuronide Conjugate Of A Hydroxylated Derivative) [periplasm] => H+ [cytosol] + Sitagliptin M3 (Ether Glucuronide Conjugate Of A Hydroxylated Derivative) [cytosol]

1002. Sitagliptin M4 (N-Carbomyl Glucuronide Conjugate) diffusion extracellular to periplasm
   Sitagliptin M4 (N-Carbomyl Glucuronide Conjugate) [extracellular space] <=> Sitagliptin M4 (N-Carbomyl Glucuronide Conjugate) [periplasm]

1003. Glucuronate transport in via proton symport Sitagliptin M4 (N-Carbomyl Glucuronide Conjugate), periplasmatic
   H+ [periplasm] + Sitagliptin M4 (N-Carbomyl Glucuronide Conjugate) [periplasm] => H+ [cytosol] + Sitagliptin M4 (N-Carbomyl Glucuronide Conjugate) [cytosol]

1004. beta-glucuronidase reaction product export Sitagliptin, periplasmatic
   Sitagliptin [cytosol] => Sitagliptin [periplasm]

1005. Sitagliptin diffusion extracellular to periplasm
   Sitagliptin [extracellular space] <=> Sitagliptin [periplasm]

1006. Sucrose diffusion extracellular to periplasm
   Sucrose [extracellular space] <=> Sucrose [periplasm]

1007. sucrose transport via PEP:Pyr PTS, periplasmatic
   Phosphoenolpyruvate [cytosol] + Sucrose [periplasm] => Pyruvate [cytosol] + Sucrose 6-phosphate [cytosol]

1008. sulfoacetate diffusion extracellular to periplasm
   sulfoacetate [extracellular space] <=> sulfoacetate [periplasm]

1009. sulfoacetate transport via ABC system, periplasmatic
   ATP [cytosol] + H2O [cytosol] + sulfoacetate [periplasm] => ADP [cytosol] + H+ [cytosol] + phosphate [cytosol] + sulfoacetate [cytosol]

1010. S-4-Hydroxywarfarin Glucuronate diffusion extracellular to periplasm
   S-4-Hydroxywarfarin Glucuronate [extracellular space] <=> S-4-Hydroxywarfarin Glucuronate [periplasm]

1011. Glucuronate transport in via proton symport S-4-Hydroxywarfarin Glucuronate, periplasmatic
   S-4-Hydroxywarfarin Glucuronate [periplasm] + H+ [periplasm] => S-4-Hydroxywarfarin Glucuronate [cytosol] + H+ [cytosol]

1012. beta-glucuronidase reaction product export S-4-Hydroxywarfarin, periplasmatic
   S-4-Hydroxywarfarin [cytosol] => S-4-Hydroxywarfarin [periplasm]

1013. S-4-Hydroxywarfarin diffusion extracellular to periplasm
   S-4-Hydroxywarfarin [extracellular space] <=> S-4-Hydroxywarfarin [periplasm]

1014. S-6-Hydroxywarfarin Glucuronate diffusion extracellular to periplasm
   S-6-Hydroxywarfarin Glucuronate [extracellular space] <=> S-6-Hydroxywarfarin Glucuronate [periplasm]

1015. Glucuronate transport in via proton symport S-6-Hydroxywarfarin Glucuronate, periplasmatic
   S-6-Hydroxywarfarin Glucuronate [periplasm] + H+ [periplasm] => S-6-Hydroxywarfarin Glucuronate [cytosol] + H+ [cytosol]

1016. beta-glucuronidase reaction product export S-6-Hydroxywarfarin, periplasmatic
   S-6-Hydroxywarfarin [cytosol] => S-6-Hydroxywarfarin [periplasm]

1017. S-6-Hydroxywarfarin diffusion extracellular to periplasm
   S-6-Hydroxywarfarin [extracellular space] <=> S-6-Hydroxywarfarin [periplasm]

1018. D-Tagaturonate diffusion extracellular to periplasm
   D-Tagaturonate [extracellular space] <=> D-Tagaturonate [periplasm]

1019. D-Tagaturonate transport via ABC system, periplasmatic
   ATP [cytosol] + H2O [cytosol] + D-Tagaturonate [periplasm] => ADP [cytosol] + H+ [cytosol] + phosphate [cytosol] + D-Tagaturonate [cytosol]

1020. N-(2-Methyl-3-Chlorophenyl)-Anthranilic Acid diffusion extracellular to periplasm
   N-(2-Methyl-3-Chlorophenyl)-Anthranilic Acid [extracellular space] <=> N-(2-Methyl-3-Chlorophenyl)-Anthranilic Acid [periplasm]

1021. Glucuronate transport in via proton symport N-(2-Methyl-3-Chlorophenyl)-Anthranilic Acid, periplasmatic
   H+ [periplasm] + N-(2-Methyl-3-Chlorophenyl)-Anthranilic Acid [periplasm] => H+ [cytosol] + N-(2-Methyl-3-Chlorophenyl)-Anthranilic Acid [cytosol]

1022. Taurine diffusion extracellular to periplasm
   Taurine [extracellular space] <=> Taurine [periplasm]

1023. taurine transport via ABC system, periplasmatic, EC 3.6.3.36
   ATP [cytosol] + H2O [cytosol] + Taurine [periplasm] => ADP [cytosol] + H+ [cytosol] + phosphate [cytosol] + Taurine [cytosol]

1024. Troglitazone Glucuronide diffusion extracellular to periplasm
   Troglitazone Glucuronide [extracellular space] <=> Troglitazone Glucuronide [periplasm]

1025. Glucuronate transport in via proton symport Troglitazone Glucuronide, periplasmatic
   H+ [periplasm] + Troglitazone Glucuronide [periplasm] => H+ [cytosol] + Troglitazone Glucuronide [cytosol]

1026. beta-glucuronidase reaction product export Troglitazone, periplasmatic
   Troglitazone [cytosol] => Troglitazone [periplasm]

1027. Troglitazone diffusion extracellular to periplasm
   Troglitazone [extracellular space] <=> Troglitazone [periplasm]

1028. Tetrahydrofolate secretion, periplasmatic
   5,6,7,8-Tetrahydrofolate [cytosol] => 5,6,7,8-Tetrahydrofolate [periplasm]

1029. 5,6,7,8-Tetrahydrofolate diffusion extracellular to periplasm
   5,6,7,8-Tetrahydrofolate [extracellular space] <=> 5,6,7,8-Tetrahydrofolate [periplasm]

1030. Thiamin diffusion extracellular to periplasm
   Thiamin [extracellular space] <=> Thiamin [periplasm]

1031. thiamine transport via ABC system, periplasmatic
   ATP [cytosol] + H2O [cytosol] + Thiamin [periplasm] => ADP [cytosol] + H+ [cytosol] + phosphate [cytosol] + Thiamin [cytosol]

1032. Thiamine export via diffusion, periplasmatic
   Thiamin [cytosol] => Thiamin [periplasm]

1033. L-threonine diffusion extracellular to periplasm
   L-threonine [extracellular space] <=> L-threonine [periplasm]

1034. L-threonine reversible transport via proton symport, periplasmatic
   H+ [periplasm] + L-threonine [periplasm] <=> H+ [cytosol] + L-threonine [cytosol]

1035. beta-glucuronidase reaction product export thiomethyl-sulphoxide-conjugate-acetaminophen, periplasmatic
   thiomethyl-sulphoxide-conjugate-acetaminophen [cytosol] => thiomethyl-sulphoxide-conjugate-acetaminophen [periplasm]

1036. thiomethyl-sulphoxide-conjugate-acetaminophen diffusion extracellular to periplasm
   thiomethyl-sulphoxide-conjugate-acetaminophen [extracellular space] <=> thiomethyl-sulphoxide-conjugate-acetaminophen [periplasm]

1037. Thymidine diffusion extracellular to periplasm
   Thymidine [extracellular space] <=> Thymidine [periplasm]

1038. Thymidine Transport in via Proton Symport Reversible, periplasmatic
   H+ [periplasm] + Thymidine [periplasm] <=> H+ [cytosol] + Thymidine [cytosol]

1039. beta-glucuronidase reaction product export Tolfenamic Acid 1A, periplasmatic
   Tolfenamic Acid 1A [cytosol] => Tolfenamic Acid 1A [periplasm]

1040. Tolfenamic Acid 1A diffusion extracellular to periplasm
   Tolfenamic Acid 1A [extracellular space] <=> Tolfenamic Acid 1A [periplasm]

1041. beta-glucuronidase reaction product export Tolfenamic Acid 1B, periplasmatic
   Tolfenamic Acid 1B [cytosol] => Tolfenamic Acid 1B [periplasm]

1042. Tolfenamic Acid 1B diffusion extracellular to periplasm
   Tolfenamic Acid 1B [extracellular space] <=> Tolfenamic Acid 1B [periplasm]

1043. beta-glucuronidase reaction product export Tolfenamic Acid 1X, periplasmatic
   Tolfenamic Acid 1X [cytosol] => Tolfenamic Acid 1X [periplasm]

1044. Tolfenamic Acid 1X diffusion extracellular to periplasm
   Tolfenamic Acid 1X [extracellular space] <=> Tolfenamic Acid 1X [periplasm]

1045. beta-glucuronidase reaction product export Tolfenamic Acid 2A, periplasmatic
   Tolfenamic Acid 2A [cytosol] => Tolfenamic Acid 2A [periplasm]

1046. Tolfenamic Acid 2A diffusion extracellular to periplasm
   Tolfenamic Acid 2A [extracellular space] <=> Tolfenamic Acid 2A [periplasm]

1047. beta-glucuronidase reaction product export Tolfenamic Acid 2, periplasmatic
   Tolfenamic Acid 2 [cytosol] => Tolfenamic Acid 2 [periplasm]

1048. Tolfenamic Acid 2 diffusion extracellular to periplasm
   Tolfenamic Acid 2 [extracellular space] <=> Tolfenamic Acid 2 [periplasm]

1049. beta-glucuronidase reaction product export Tolfenamic Acid 3, periplasmatic
   Tolfenamic Acid 3 [cytosol] => Tolfenamic Acid 3 [periplasm]

1050. Tolfenamic Acid 3 diffusion extracellular to periplasm
   Tolfenamic Acid 3 [extracellular space] <=> Tolfenamic Acid 3 [periplasm]

1051. beta-glucuronidase reaction product export Tolfenamic Acid 4, periplasmatic
   Tolfenamic Acid 4 [cytosol] => Tolfenamic Acid 4 [periplasm]

1052. Tolfenamic Acid 4 diffusion extracellular to periplasm
   Tolfenamic Acid 4 [extracellular space] <=> Tolfenamic Acid 4 [periplasm]

1053. N-(2-Hydroxymethyl-3-Chlorophenyl)-Anthranilic Acid  diffusion extracellular to periplasm
   N-(2-Hydroxymethyl-3-Chlorophenyl)-Anthranilic Acid [extracellular space] <=> N-(2-Hydroxymethyl-3-Chlorophenyl)-Anthranilic Acid [periplasm]

1054. Glucuronate transport in via proton symport N-(2-Hydroxymethyl-3-Chlorophenyl)-Anthranilic Acid, periplasmatic
   H+ [periplasm] + N-(2-Hydroxymethyl-3-Chlorophenyl)-Anthranilic Acid [periplasm] => H+ [cytosol] + N-(2-Hydroxymethyl-3-Chlorophenyl)-Anthranilic Acid [cytosol]

1055. N-(2-Hydroxymethyl-3-Chloro-4-Hydroxyphenyl)-Anthranilic Acid  diffusion extracellular to periplasm
   N-(2-Hydroxymethyl-3-Chloro-4-Hydroxyphenyl)-Anthranilic Acid [extracellular space] <=> N-(2-Hydroxymethyl-3-Chloro-4-Hydroxyphenyl)-Anthranilic Acid [periplasm]

1056. Glucuronate transport in via proton symport N-(2-Hydroxymethyl-3-Chloro-4-Hydroxyphenyl)-Anthranilic Acid, periplasmatic
   H+ [periplasm] + N-(2-Hydroxymethyl-3-Chloro-4-Hydroxyphenyl)-Anthranilic Acid [periplasm] => H+ [cytosol] + N-(2-Hydroxymethyl-3-Chloro-4-Hydroxyphenyl)-Anthranilic Acid [cytosol]

1057. N-(2-Formyl-3-Chlorophenyl) Anthranilic Acid  diffusion extracellular to periplasm
   N-(2-Formyl-3-Chlorophenyl) Anthranilic Acid [extracellular space] <=> N-(2-Formyl-3-Chlorophenyl) Anthranilic Acid [periplasm]

1058. Glucuronate transport in via proton symport N-(2-Formyl-3-Chlorophenyl) Anthranilic Acid, periplasmatic
   H+ [periplasm] + N-(2-Formyl-3-Chlorophenyl) Anthranilic Acid [periplasm] => H+ [cytosol] + N-(2-Formyl-3-Chlorophenyl) Anthranilic Acid [cytosol]

1059. Tolfenamic Acid M4A diffusion extracellular to periplasm
   Tolfenamic Acid M4A [extracellular space] <=> Tolfenamic Acid M4A [periplasm]

1060. Glucuronate transport in via proton symport Tolfenamic Acid M4A, periplasmatic
   H+ [periplasm] + Tolfenamic Acid M4A [periplasm] => H+ [cytosol] + Tolfenamic Acid M4A [cytosol]

1061. N-(2-Methyl-3- Chloro-4-Hydroxyphenyl)-Anthranilic Acid  diffusion extracellular to periplasm
   N-(2-Methyl-3- Chloro-4-Hydroxyphenyl)-Anthranilic Acid [extracellular space] <=> N-(2-Methyl-3- Chloro-4-Hydroxyphenyl)-Anthranilic Acid [periplasm]

1062. Glucuronate transport in via proton symport N-(2-Methyl-3- Chloro-4-Hydroxyphenyl)-Anthranilic Acid, periplasmatic
   H+ [periplasm] + N-(2-Methyl-3- Chloro-4-Hydroxyphenyl)-Anthranilic Acid [periplasm] => H+ [cytosol] + N-(2-Methyl-3- Chloro-4-Hydroxyphenyl)-Anthranilic Acid [cytosol]

1063. Tolfenamic Acid M5A diffusion extracellular to periplasm
   Tolfenamic Acid M5A [extracellular space] <=> Tolfenamic Acid M5A [periplasm]

1064. Glucuronate transport in via proton symport Tolfenamic Acid M5A, periplasmatic
   H+ [periplasm] + Tolfenamic Acid M5A [periplasm] => H+ [cytosol] + Tolfenamic Acid M5A [cytosol]

1065. Tolfenamic Acid M5B diffusion extracellular to periplasm
   Tolfenamic Acid M5B [extracellular space] <=> Tolfenamic Acid M5B [periplasm]

1066. Glucuronate transport in via proton symport Tolfenamic Acid M5B, periplasmatic
   H+ [periplasm] + Tolfenamic Acid M5B [periplasm] => H+ [cytosol] + Tolfenamic Acid M5B [cytosol]

1067. N-(2-Methyl-3-Chloro-5-Hydroxyphenyl)-Anthranilic Acid  diffusion extracellular to periplasm
   N-(2-Methyl-3-Chloro-5-Hydroxyphenyl)-Anthranilic Acid [extracellular space] <=> N-(2-Methyl-3-Chloro-5-Hydroxyphenyl)-Anthranilic Acid [periplasm]

1068. Glucuronate transport in via proton symport N-(2-Methyl-3-Chloro-5-Hydroxyphenyl)-Anthranilic Acid, periplasmatic
   H+ [periplasm] + N-(2-Methyl-3-Chloro-5-Hydroxyphenyl)-Anthranilic Acid [periplasm] => H+ [cytosol] + N-(2-Methyl-3-Chloro-5-Hydroxyphenyl)-Anthranilic Acid [cytosol]

1069. beta-glucuronidase reaction product export N-(2-Methyl-3-Chloro-5-Hydroxyphenyl)-Anthranilic Acid, periplasmatic
   N-(2-Methyl-3-Chloro-5-Hydroxyphenyl)-Anthranilic Acid [cytosol] => N-(2-Methyl-3-Chloro-5-Hydroxyphenyl)-Anthranilic Acid [periplasm]

1070. N-(2-Carboxy-3-Chlorophenyl)-Anthranilic Acid  diffusion extracellular to periplasm
   N-(2-Carboxy-3-Chlorophenyl)-Anthranilic Acid [extracellular space] <=> N-(2-Carboxy-3-Chlorophenyl)-Anthranilic Acid [periplasm]

1071. Glucuronate transport in via proton symport N-(2-Carboxy-3-Chlorophenyl)-Anthranilic Acid, periplasmatic
   H+ [periplasm] + N-(2-Carboxy-3-Chlorophenyl)-Anthranilic Acid [periplasm] => H+ [cytosol] + N-(2-Carboxy-3-Chlorophenyl)-Anthranilic Acid [cytosol]

1072. N-(2-Methyl-3-Chloro-4-Metoxyphenyl)-Anthranilic Acid  diffusion extracellular to periplasm
   N-(2-Methyl-3-Chloro-4-Metoxyphenyl)-Anthranilic Acid [extracellular space] <=> N-(2-Methyl-3-Chloro-4-Metoxyphenyl)-Anthranilic Acid [periplasm]

1073. Glucuronate transport in via proton symport N-(2-Methyl-3-Chloro-4-Metoxyphenyl)-Anthranilic Acid, periplasmatic
   H+ [periplasm] + N-(2-Methyl-3-Chloro-4-Metoxyphenyl)-Anthranilic Acid [periplasm] => H+ [cytosol] + N-(2-Methyl-3-Chloro-4-Metoxyphenyl)-Anthranilic Acid [cytosol]

1074. beta-glucuronidase reaction product export Tolfenamic Acid, periplasmatic
   Tolfenamic Acid [cytosol] => Tolfenamic Acid [periplasm]

1075. Tolfenamic Acid diffusion extracellular to periplasm
   Tolfenamic Acid [extracellular space] <=> Tolfenamic Acid [periplasm]

1076. Telmisartan Glucuronide diffusion extracellular to periplasm
   Telmisartan Glucuronide [extracellular space] <=> Telmisartan Glucuronide [periplasm]

1077. Glucuronate transport in via proton symport Telmisartan Glucuronide, periplasmatic
   H+ [periplasm] + Telmisartan Glucuronide [periplasm] => H+ [cytosol] + Telmisartan Glucuronide [cytosol]

1078. beta-glucuronidase reaction product export Telmisartan, periplasmatic
   Telmisartan [cytosol] => Telmisartan [periplasm]

1079. Telmisartan diffusion extracellular to periplasm
   Telmisartan [extracellular space] <=> Telmisartan [periplasm]

1080. beta-glucuronidase reaction product export thiomethyl-conjugate-acetaminophen, periplasmatic
   thiomethyl-conjugate-acetaminophen [cytosol] => thiomethyl-conjugate-acetaminophen [periplasm]

1081. thiomethyl-conjugate-acetaminophen diffusion extracellular to periplasm
   thiomethyl-conjugate-acetaminophen [extracellular space] <=> thiomethyl-conjugate-acetaminophen [periplasm]

1082. Trimethylamine N-oxide diffusion extracellular to periplasm
   Trimethylamine N-oxide [extracellular space] <=> Trimethylamine N-oxide [periplasm]

1083. trimethylamine diffusion extracellular to periplasm
   trimethylamine [extracellular space] <=> trimethylamine [periplasm]

1084. Tolcapone N-Acetyl Amino Glucuronide diffusion extracellular to periplasm
   Tolcapone N-Acetyl Amino Glucuronide [extracellular space] <=> Tolcapone N-Acetyl Amino Glucuronide [periplasm]

1085. Glucuronate transport in via proton symport Tolcapone N-Acetyl Amino Glucuronide, periplasmatic
   H+ [periplasm] + Tolcapone N-Acetyl Amino Glucuronide [periplasm] => H+ [cytosol] + Tolcapone N-Acetyl Amino Glucuronide [cytosol]

1086. beta-glucuronidase reaction product export Tolcapone N-Acetyl Amino Metabolite, periplasmatic
   Tolcapone N-Acetyl Amino Metabolite [cytosol] => Tolcapone N-Acetyl Amino Metabolite [periplasm]

1087. Tolcapone N-Acetyl Amino Metabolite diffusion extracellular to periplasm
   Tolcapone N-Acetyl Amino Metabolite [extracellular space] <=> Tolcapone N-Acetyl Amino Metabolite [periplasm]

1088. Tolcapone Amine Glucuronide diffusion extracellular to periplasm
   Tolcapone Amine Glucuronide [extracellular space] <=> Tolcapone Amine Glucuronide [periplasm]

1089. Glucuronate transport in via proton symport Tolcapone Amine Glucuronide, periplasmatic
   H+ [periplasm] + Tolcapone Amine Glucuronide [periplasm] => H+ [cytosol] + Tolcapone Amine Glucuronide [cytosol]

1090. beta-glucuronidase reaction product export Tolcapone Amine Derivative, periplasmatic
   Tolcapone Amine Derivative [cytosol] => Tolcapone Amine Derivative [periplasm]

1091. Tolcapone Amine Derivative diffusion extracellular to periplasm
   Tolcapone Amine Derivative [extracellular space] <=> Tolcapone Amine Derivative [periplasm]

1092. Tolcapone 3-Beta-D-Glucuronide diffusion extracellular to periplasm
   Tolcapone 3-Beta-D-Glucuronide [extracellular space] <=> Tolcapone 3-Beta-D-Glucuronide [periplasm]

1093. Glucuronate transport in via proton symport Tolcapone 3-Beta-D-Glucuronide, periplasmatic
   H+ [periplasm] + Tolcapone 3-Beta-D-Glucuronide [periplasm] => H+ [cytosol] + Tolcapone 3-Beta-D-Glucuronide [cytosol]

1094. beta-glucuronidase reaction product export Tolcapone?Ñ?è, periplasmatic
   Tolcapone [cytosol] => Tolcapone [periplasm]

1095. Tolcapone?Ñ?è diffusion extracellular to periplasm
   Tolcapone [extracellular space] <=> Tolcapone [periplasm]

1096. beta-glucuronidase reaction product export Tempol Hydroxylamine, periplasmatic
   Tempol Hydroxylamine [cytosol] => Tempol Hydroxylamine [periplasm]

1097. Tempol Hydroxylamine diffusion extracellular to periplasm
   Tempol Hydroxylamine [extracellular space] <=> Tempol Hydroxylamine [periplasm]

1098. Tempol 1-O-Glucuronide And 4-O-Glucoside diffusion extracellular to periplasm
   Tempol 1-O-Glucuronide And 4-O-Glucoside [extracellular space] <=> Tempol 1-O-Glucuronide And 4-O-Glucoside [periplasm]

1099. Glucuronate transport in via proton symport Tempol 1-O-Glucuronide And 4-O-Glucoside, periplasmatic
   H+ [periplasm] + Tempol 1-O-Glucuronide And 4-O-Glucoside [periplasm] => H+ [cytosol] + Tempol 1-O-Glucuronide And 4-O-Glucoside [cytosol]

1100. Tempol 4-O-Glucuronide diffusion extracellular to periplasm
   Tempol 4-O-Glucuronide [extracellular space] <=> Tempol 4-O-Glucuronide [periplasm]

1101. Glucuronate transport in via proton symport Tempol 4-O-Glucuronide, periplasmatic
   H+ [periplasm] + Tempol 4-O-Glucuronide [periplasm] => H+ [cytosol] + Tempol 4-O-Glucuronide [cytosol]

1102. beta-glucuronidase reaction product export Tempol 4-O-Glucoside, periplasmatic
   Tempol 4-O-Glucoside [cytosol] => Tempol 4-O-Glucoside [periplasm]

1103. Tempol 4-O-Glucoside diffusion extracellular to periplasm
   Tempol 4-O-Glucoside [extracellular space] <=> Tempol 4-O-Glucoside [periplasm]

1104. Trehalose diffusion extracellular to periplasm
   Trehalose [extracellular space] <=> Trehalose [periplasm]

1105. trehalose transport via PEP:Pyr PTS, periplasmatic, EC 2.7.1.69
   Phosphoenolpyruvate [cytosol] + Trehalose [periplasm] => Pyruvate [cytosol] + alpha,alpha-Trehalose 6-phosphate [cytosol]

1106. L-tryptophan diffusion extracellular to periplasm
   L-tryptophan [extracellular space] <=> L-tryptophan [periplasm]

1107. L-tryptophan reversible transport via proton symport, periplasmatic
   H+ [periplasm] + L-tryptophan [periplasm] <=> H+ [cytosol] + L-tryptophan [cytosol]

1108. thiomethyl-sulphoxide-acetaminophen-glucuronide diffusion extracellular to periplasm
   thiomethyl-sulphoxide-acetaminophen-glucuronide [extracellular space] <=> thiomethyl-sulphoxide-acetaminophen-glucuronide [periplasm]

1109. Glucuronate transport in via proton symport thiomethyl-sulphoxide-acetaminophen-glucuronide, periplasmatic
   H+ [periplasm] + thiomethyl-sulphoxide-acetaminophen-glucuronide [periplasm] => H+ [cytosol] + thiomethyl-sulphoxide-acetaminophen-glucuronide [cytosol]

1110. thiosulfate(2-) diffusion extracellular to periplasm
   thiosulfate(2-) [extracellular space] <=> thiosulfate(2-) [periplasm]

1111. thiosulfate transport via ABC system, periplasmatic, EC 3.6.3.25
   ATP [cytosol] + H2O [cytosol] + thiosulfate(2-) [periplasm] => ADP [cytosol] + H+ [cytosol] + phosphate [cytosol] + thiosulfate(2-) [cytosol]

1112. tetradecanoate (n-C14:0) diffusion extracellular to periplasm
   tetradecanoate (n-C14:0) [extracellular space] <=> tetradecanoate (n-C14:0) [periplasm]

1113. Tetradecanoate transport via proton symport, periplasmatic
   H+ [periplasm] + tetradecanoate (n-C14:0) [periplasm] => H+ [cytosol] + tetradecanoate (n-C14:0) [cytosol]

1114. L-tyrosine diffusion extracellular to periplasm
   L-tyrosine [extracellular space] <=> L-tyrosine [periplasm]

1115. L-tyrosine reversible transport via proton symport, periplasmatic
   H+ [periplasm] + L-tyrosine [periplasm] <=> H+ [cytosol] + L-tyrosine [cytosol]

1116. uracil diffusion extracellular to periplasm
   uracil [extracellular space] <=> uracil [periplasm]

1117. uracil transport in via proton symport, periplasmatic
   H+ [periplasm] + uracil [periplasm] => H+ [cytosol] + uracil [cytosol]

1118. Uridine diffusion extracellular to periplasm
   Uridine [extracellular space] <=> Uridine [periplasm]

1119. Uridine Transport in via Proton Symport Reversible, periplasmatic
   H+ [periplasm] + Uridine [periplasm] <=> H+ [cytosol] + Uridine [cytosol]

1120. L-valine diffusion extracellular to periplasm
   L-valine [extracellular space] <=> L-valine [periplasm]

1121. L-valine transport via ABC system, periplasmatic
   ATP [cytosol] + H2O [cytosol] + L-valine [periplasm] => ADP [cytosol] + H+ [cytosol] + phosphate [cytosol] + L-valine [cytosol]

1122. L-valine reversible transport via proton symport, periplasmatic
   H+ [periplasm] + L-valine [periplasm] <=> H+ [cytosol] + L-valine [cytosol]

1123. Xanthine diffusion extracellular to periplasm
   Xanthine [extracellular space] <=> Xanthine [periplasm]

1124. xanthine transport in via proton symport, periplasmatic
   H+ [periplasm] + Xanthine [periplasm] => H+ [cytosol] + Xanthine [cytosol]

1125. xanthosine diffusion extracellular to periplasm
   xanthosine [extracellular space] <=> xanthosine [periplasm]

1126. Xanthosine transport via proton symport (periplasm), periplasmatic
   H+ [periplasm] + xanthosine [periplasm] <=> H+ [cytosol] + xanthosine [cytosol]

1127. aldehydo-D-xylose diffusion extracellular to periplasm
   aldehydo-D-xylose [extracellular space] <=> aldehydo-D-xylose [periplasm]

1128. D-xylose transport via ABC system, periplasmatic
   ATP [cytosol] + H2O [cytosol] + aldehydo-D-xylose [periplasm] => ADP [cytosol] + H+ [cytosol] + phosphate [cytosol] + aldehydo-D-xylose [cytosol]

1129. D-Xylose Reversible Transport, periplasmatic
   aldehydo-D-xylose [periplasm] <=> aldehydo-D-xylose [cytosol]

1130. Zinc diffusion extracellular to periplasm
   Zinc [extracellular space] <=> Zinc [periplasm]

1131. zinc transport via ABC system, periplasmatic, EC 3.6.3.5
   ATP [cytosol] + H2O [cytosol] + Zinc [periplasm] => ADP [cytosol] + H+ [cytosol] + phosphate [cytosol] + Zinc [cytosol]